Pseudomonas_E_qingdaonensis_S29_bc29__testmultiplegenomes.RAST.fbamodel (TheMEMOLab/SalmonMicrobialGenomeAtlas_SMGA): Ubiquinone and other terpenoid-quinone biosynthesis
Organism: an organism or community that the file does not name
15 reactions and 28 genes.
The model file names no subsystems; reactions are grouped by the subsystem or pathway that their identifiers have in BiGG, VMH, KEGG or MetaCyc, so a group may be only a fragment of its pathway.

1. L-Tyrosine:2-oxoglutarate aminotransferase (rxn00527_c0), EC 2.6.1.1, 2.6.1.5, 2.6.1.57
   2-Oxoglutarate + L-Tyrosine ⇌ L-Glutamate + p-hydroxyphenylpyruvate  (cytosol_0)
   Genes: (Pseudomonas_E_qingdaonensis_S29_bc29__testmultiplegenomes.RAST.CDS.2938 or Pseudomonas_E_qingdaonensis_S29_bc29__testmultiplegenomes.RAST.CDS.434) or (Pseudomonas_E_qingdaonensis_S29_bc29__testmultiplegenomes.RAST.CDS.434 or Pseudomonas_E_qingdaonensis_S29_bc29__testmultiplegenomes.RAST.CDS.1536) or (Pseudomonas_E_qingdaonensis_S29_bc29__testmultiplegenomes.RAST.CDS.434 or Pseudomonas_E_qingdaonensis_S29_bc29__testmultiplegenomes.RAST.CDS.1536) or (Pseudomonas_E_qingdaonensis_S29_bc29__testmultiplegenomes.RAST.CDS.1438 or Pseudomonas_E_qingdaonensis_S29_bc29__testmultiplegenomes.RAST.CDS.4936 or Pseudomonas_E_qingdaonensis_S29_bc29__testmultiplegenomes.RAST.CDS.2063 or Pseudomonas_E_qingdaonensis_S29_bc29__testmultiplegenomes.RAST.CDS.1348 or Pseudomonas_E_qingdaonensis_S29_bc29__testmultiplegenomes.RAST.CDS.2938 or Pseudomonas_E_qingdaonensis_S29_bc29__testmultiplegenomes.RAST.CDS.4935 or Pseudomonas_E_qingdaonensis_S29_bc29__testmultiplegenomes.RAST.CDS.2273 or Pseudomonas_E_qingdaonensis_S29_bc29__testmultiplegenomes.RAST.CDS.2267 or Pseudomonas_E_qingdaonensis_S29_bc29__testmultiplegenomes.RAST.CDS.1439 or Pseudomonas_E_qingdaonensis_S29_bc29__testmultiplegenomes.RAST.CDS.4582 or Pseudomonas_E_qingdaonensis_S29_bc29__testmultiplegenomes.RAST.CDS.2139 or Pseudomonas_E_qingdaonensis_S29_bc29__testmultiplegenomes.RAST.CDS.1319 or Pseudomonas_E_qingdaonensis_S29_bc29__testmultiplegenomes.RAST.CDS.730 or Pseudomonas_E_qingdaonensis_S29_bc29__testmultiplegenomes.RAST.CDS.3031 or Pseudomonas_E_qingdaonensis_S29_bc29__testmultiplegenomes.RAST.CDS.1440) or Pseudomonas_E_qingdaonensis_S29_bc29__testmultiplegenomes.RAST.CDS.3513

2. 4 Hydroxyphenylpyruvate oxygen oxidoreductase hydroxylating decarboxylating (rxn01827_c0), EC 1.13.11.27
   O2 + p-hydroxyphenylpyruvate → CO2 + Homogentisate  (cytosol_0)
   Genes: Pseudomonas_E_qingdaonensis_S29_bc29__testmultiplegenomes.RAST.CDS.1289 or Pseudomonas_E_qingdaonensis_S29_bc29__testmultiplegenomes.RAST.CDS.3971

3. chorismate pyruvate-lyase (4-hydroxybenzoate-forming) (rxn00966_c0), EC 4.1.3.40
   Chorismate → Pyruvate + 4-Hydroxybenzoate  (cytosol_0)
   Genes: Pseudomonas_E_qingdaonensis_S29_bc29__testmultiplegenomes.RAST.CDS.4969

4. solanesyl-diphosphate:4-hydroxybenzoate nonaprenyltransferase (rxn05034_c0), EC 2.5.1.39
   4-Hydroxybenzoate + Solanesyl diphosphate → PPi + H+ + Nonaprenyl-4-hydroxybenzoate  (cytosol_0)
   Genes: Pseudomonas_E_qingdaonensis_S29_bc29__testmultiplegenomes.RAST.CDS.4968

5. all trans octaprenyl diphosphate 4 hydroxybenzoate 3 octaprenyltransferase (rxn03893_c0), EC 2.5.1.-, 2.5.1.39
   4-Hydroxybenzoate + Farnesylfarnesylgeraniol → PPi + H+ + 3-Octaprenyl-4-hydroxybenzoate  (cytosol_0)
   Genes: Pseudomonas_E_qingdaonensis_S29_bc29__testmultiplegenomes.RAST.CDS.4968

6. 3 octaprenyl 4 hydroxybenzoate carboxy lyase (rxn03393_c0), EC 4.1.1.-
   H+ + 3-Octaprenyl-4-hydroxybenzoate → CO2 + 2-Octaprenylphenol  (cytosol_0)
   Genes: Pseudomonas_E_qingdaonensis_S29_bc29__testmultiplegenomes.RAST.CDS.5125

7. rxn03394 (rxn03394_c0), EC 1.14.13.-
   NADPH + O2 + H+ + 2-Octaprenylphenol → H2O + NADP + 2-Octaprenyl-6-hydroxyphenol  (cytosol_0)
   Genes: (Pseudomonas_E_qingdaonensis_S29_bc29__testmultiplegenomes.RAST.CDS.3865 or Pseudomonas_E_qingdaonensis_S29_bc29__testmultiplegenomes.RAST.CDS.3864) or Pseudomonas_E_qingdaonensis_S29_bc29__testmultiplegenomes.RAST.CDS.5143

8. S adenosyl L methionine 3 all trans octaprenylbenzene 1 2 diol 2 O methyltransferase (rxn03395_c0), EC 2.1.1.222
   S-Adenosyl-L-methionine + 2-Octaprenyl-6-hydroxyphenol ⇌ S-Adenosyl-homocysteine + H+ + 2-Octaprenyl-6-methoxyphenol  (cytosol_0)
   Genes: Pseudomonas_E_qingdaonensis_S29_bc29__testmultiplegenomes.RAST.CDS.280 or Pseudomonas_E_qingdaonensis_S29_bc29__testmultiplegenomes.RAST.CDS.280

9. 3-demethylubiquinone-9 3-o-methyltransferase (rxn11946_c0), EC 2.1.1.64
   S-Adenosyl-L-methionine + 2-Octaprenyl-3-methyl-5-hydroxy-6-methoxy-1,4-benzoquinone ⇌ S-Adenosyl-homocysteine + H+ + Ubiquinone-8  (cytosol_0)
   Genes: Pseudomonas_E_qingdaonensis_S29_bc29__testmultiplegenomes.RAST.CDS.280 or Pseudomonas_E_qingdaonensis_S29_bc29__testmultiplegenomes.RAST.CDS.280

10. rxn03396 (rxn03396_c0), EC 1.14.13.-
   NADPH + O2 + 2-Octaprenyl-6-methoxyphenol → H2O + NADP + H+ + 2-Octaprenyl-6-methoxy-1,4-benzoquinone  (cytosol_0)
   Genes: Pseudomonas_E_qingdaonensis_S29_bc29__testmultiplegenomes.RAST.CDS.5142

11. rxn03397_c0, EC 2.1.1.201
   S-Adenosyl-L-methionine + 2-Octaprenyl-6-methoxy-1,4-benzoquinone → H+ + 2-Octaprenyl-3-methyl-6-methoxy-1,4-benzoquinone + S-Adenosyl-homocysteine  (cytosol_0)
   Genes: unknown gene

12. 2 Octaprenyl 3 methyl 6 methoxy 1 4 benzoquinone NADPH2 oxygen oxidoreductase (rxn04139_c0), EC 1.14.13.-
   O2 + 2-Octaprenyl-3-methyl-6-methoxy-1,4-benzoquinone + H+ + NADPH → H2O + NADP + 2-Octaprenyl-3-methyl-5-hydroxy-6-methoxy-1,4-benzoquinone  (cytosol_0)
   Genes: unknown gene

13. 1R 6R 6 hydroxy 2 succinylcyclohexa 2 4 diene 1 carboxylate hydrolyase 2 succinylbenzoate forming (rxn02832_c0), EC 4.2.1.113
   SHCHC → Succinylbenzoate + H2O  (cytosol_0)
   Genes: unknown gene

14. O-Succinylbenzoate:CoA ligase (AMP-forming) (rxn02831_c0), EC 6.2.1.26
   CoA + Succinylbenzoate + ATP → AMP + H+ + PPi + Succinylbenzoyl-CoA  (cytosol_0)
   Genes: unknown gene

15. Chorismate hydroxymutase (rxn01258_c0), EC 5.4.4.2, 5.4.99.6
   Chorismate → Isochorismate  (cytosol_0)
   Genes: unknown gene